biomass-fuc101 (y1zh2/the-GEM-of-Kosakonia): genome-scale metabolic model of an organism or community that the file does not name
File biomass-fuc101.json in the GitHub repository y1zh2/the-GEM-of-Kosakonia.

The model has 308 reactions, 305 metabolites and 0 genes. Metabolites by compartment: cytosol 277, extracellular space 16, periplasm 12.
The model file names no subsystems; reactions are grouped by the subsystem or pathway that their identifiers have in BiGG, VMH, KEGG or MetaCyc, so a group may be only a fragment of its pathway.

Subsystems (reactions, genes):
- Cofactor and Prosthetic Group Biosynthesis: 64, 0
- Purine and Pyrimidine Biosynthesis: 18, 0
- Nucleotide Salvage Pathway: 17, 0
- Exchange and demand reactions: 16, 0
- Tyrosine, Tryptophan, and Phenylalanine Metabolism: 16, 0
- Valine, leucine, and isoleucine metabolism: 15, 0
- Cell Envelope Biosynthesis: 15, 0
- Arginine and proline metabolism: 12, 0
- Threonine and Lysine Metabolism: 12, 0
- Transport, Outer Membrane Porin: 11, 0
- Inorganic Ion Transport and Metabolism: 10, 0
- Glycolysis / Gluconeogenesis: 9, 0
- Methionine Metabolism: 9, 0
- Histidine metabolism: 9, 0
- Citric Acid Cycle: 7, 0
- Oxidative Phosphorylation: 6, 0
- Transport: 6, 0
- Pentose phosphate pathway: 5, 0
- Reactions with no subsystem: 4, 0
- Pyruvate metabolism: 3, 0
- Folate Metabolism: 3, 0
- Alanine and Aspartate Metabolism: 3, 0
- Transport, Inner Membrane: 3, 0
- Alternate Carbon Metabolism: 3, 0
- Transport, extracellular: 2, 0
- Anaplerotic Reactions: 2, 0
- Glutamate metabolism: 2, 0
- Butanoate metabolism: 2, 0
- Phenylalanine, tyrosine and tryptophan biosynthesis: 2, 0
- Nitrogen metabolism: 2, 0
- Glycine, serine and threonine metabolism: 2, 0
- Glycine and Serine Metabolism: 2, 0
- Cysteine Metabolism: 2, 0
- Glycerolipid metabolism: 1, 0
- Amino Acid Metabolism: 1, 0
- Nucleotides: 1, 0
- Purine metabolism (De novo): 1, 0
- IMP Biosynthesis: 1, 0
- Sulfur metabolism: 1, 0
- Stickland Reaction: 1, 0
- Nucleotide Metabolism: 1, 0
- Pyrimidine metabolism: 1, 0
- One carbon pool by folate: 1, 0
- Coenzymes and prosthetic groups: 1, 0
- ROS Detoxification: 1, 0
- Transport, Outer Membrane: 1, 0
- Ubiquinone Biosynthesis: 1, 0

Biomass reaction Biomass reaction: 0.000223 Metabolite id: 10fthf_cMetabolite name: 10-FormyltetrahydrofolateMetabolite formula: C20H21N7O7 + 0.513689 Metabolite id: ala__L_cMetabolite name: L-AlanineMetabolite formula: C3H7NO2 + 0.000223 Metabolite id: amet_cMetabolite name: S-Adenosyl-L-methionineMetabolite formula: C15H23N6O5S + 0.295792 Metabolite id: arg__L_cMetabolite name: L-ArginineMetabolite formula: C6H15N4O2 + 0.241055 Metabolite id: asn__L_cMetabolite name: L-AsparagineMetabolite formula: C4H8N2O3 + 0.241055 Metabolite id: asp__L_cMetabolite name: L-AspartateMetabolite formula: C4H6NO4 + 54.1248 Metabolite id: atp_cMetabolite name: ATP C10H12N5O13P3Metabolite formula: C10H12N5O13P3 + 0.005205 Metabolite id: ca2_cMetabolite name: CalciumMetabolite formula: Ca + 0.005205 Metabolite id: cl_cMetabolite name: ChlorideMetabolite formula: Cl + 0.000576 Metabolite id: coa_cMetabolite name: Coenzyme AMetabolite formula: C21H32N7O16P3S + 0.0001 Metabolite id: cobalt2_cMetabolite name: Co2+Metabolite formula: Co + 0.133508 Metabolite id: ctp_cMetabolite name: CTP C9H12N3O14P3Metabolite formula: C9H12N3O14P3 + 0.000709 Metabolite id: cu2_cMetabolite name: CopperMetabolite formula: Cu + 0.09158 Metabolite id: cys__L_cMetabolite name: L-CysteineMetabolite formula: C3H7NO2S + 0.026166 Metabolite id: datp_cMetabolite name: DATP C10H12N5O12P3Metabolite formula: C10H12N5O12P3 + 0.027017 Metabolite id: dctp_cMetabolite name: DCTP C9H12N3O13P3Metabolite formula: C9H12N3O13P3 + 0.027017 Metabolite id: dgtp_cMetabolite name: DGTP C10H12N5O13P3Metabolite formula: C10H12N5O13P3 + 0.026166 Metabolite id: dttp_cMetabolite name: DTTP C10H13N2O14P3Metabolite formula: C10H13N2O14P3 + 0.000223 Metabolite id: fad_cMetabolite name: Flavin adenine dinucleotide oxidizedMetabolite formula: C27H33N9O15P2 + 0.006715 Metabolite id: fe2_cMetabolite name: Fe2+ mitochondriaMetabolite formula: Fe + 0.007808 Metabolite id: fe3_cMetabolite name: Iron (Fe3+)Metabolite formula: Fe + 0.26316 Metabolite id: gln__L_cMetabolite name: L-GlutamineMetabolite formula: C5H10N2O3 + 0.26316 Metabolite id: glu__L_cMetabolite name: L-GlutamateMetabolite formula: C5H8NO4 + 0.612638 Metabolite id: gly_cMetabolite name: GlycineMetabolite formula: C2H5NO2 + 0.215096 Metabolite id: gtp_cMetabolite name: GTP C10H12N5O14P3Metabolite formula: C10H12N5O14P3 + 0.094738 Metabolite id: his__L_cMetabolite name: L-HistidineMetabolite formula: C6H9N3O2 + 0.290529 Metabolite id: ile__L_cMetabolite name: L-IsoleucineMetabolite formula: C6H13NO2 + 0.195193 Metabolite id: k_cMetabolite name: PotassiumMetabolite formula: K + 0.450531 Metabolite id: leu__L_cMetabolite name: L-LeucineMetabolite formula: C6H13NO2 + 0.343161 Metabolite id: lys__L_cMetabolite name: L-LysineMetabolite formula: C6H15N2O2 + 0.153686 Metabolite id: met__L_cMetabolite name: L-MethionineMetabolite formula: C5H11NO2S + 0.008675 Metabolite id: mg2_cMetabolite name: MagnesiumMetabolite formula: Mg + 0.000223 Metabolite id: mlthf_cMetabolite name: 5,10-MethylenetetrahydrofolateMetabolite formula: C20H21N7O6 + 0.000691 Metabolite id: mn2_cMetabolite name: ManganeseMetabolite formula: Mn + 0.0001 Metabolite id: mql8_cMetabolite name: Menaquinol 8Metabolite formula: C51H74O2 + 0.001831 Metabolite id: nad_cMetabolite name: Nicotinamide adenine dinucleotideMetabolite formula: C21H26N7O14P2 + 0.000447 Metabolite id: nadp_cMetabolite name: Nicotinamide adenine dinucleotide phosphateMetabolite formula: C21H25N7O17P3 + 0.185265 Metabolite id: phe__L_cMetabolite name: L-PhenylalanineMetabolite formula: C9H11NO2 + 0.221055 Metabolite id: pro__L_cMetabolite name: L-ProlineMetabolite formula: C5H9NO2 + 0.000223 Metabolite id: pydx5p_cMetabolite name: Pyridoxal 5'-phosphateMetabolite formula: C8H8NO6P + 0.000223 Metabolite id: ribflv_cMetabolite name: Riboflavin C17H20N4O6Metabolite formula: C17H22N4O6 + 0.215792 Metabolite id: ser__L_cMetabolite name: L-SerineMetabolite formula: C3H7NO3 + 0.004338 Metabolite id: so4_cMetabolite name: SulfateMetabolite formula: O4S + 0.000223 Metabolite id: thf_cMetabolite name: 5,6,7,8-TetrahydrofolateMetabolite formula: C19H21N7O6 + 0.000223 Metabolite id: thmpp_cMetabolite name: Thiamine diphosphateMetabolite formula: C12H16N4O7P2S + 0.253687 Metabolite id: thr__L_cMetabolite name: L-ThreonineMetabolite formula: C4H9NO3 + 0.056843 Metabolite id: trp__L_cMetabolite name: L-TryptophanMetabolite formula: C11H12N2O2 + 0.137896 Metabolite id: tyr__L_cMetabolite name: L-TyrosineMetabolite formula: C9H11NO3 + 0.1 Metabolite id: uaagmda_cMetabolite name: Undecaprenyl-diphospho-N-acetylmuramoyl-(N-acetylglucosamine)-L-ala-D-glu-meso-2,6-diaminopimeloyl-D-ala-D-alaMetabolite formula: C95H153N8O28P2 + 0.144104 Metabolite id: utp_cMetabolite name: UTP C9H11N2O15P3Metabolite formula: C9H11N2O15P3 + 0.423162 Metabolite id: val__L_cMetabolite name: L-ValineMetabolite formula: C5H11NO2 + 0.000341 Metabolite id: zn2_cMetabolite name: ZincMetabolite formula: Zn => 53.95 Metabolite id: adp_cMetabolite name: ADP C10H12N5O10P2Metabolite formula: C10H12N5O10P2 + 0.773903 Metabolite id: ppi_cMetabolite name: DiphosphateMetabolite formula: HO7P2